One subsystem of EMBL GEMs Variovorax paradoxus EPS, a genome-scale metabolic model of Variovorax paradoxus EPS: 7 reactions and 1 gene.
The model file names no subsystems; reactions are grouped by the subsystem or pathway that their identifiers have in BiGG, VMH, KEGG or MetaCyc, so a group may be only a fragment of its pathway.

- O2 + Ethanesulfonate + Flavin mononucleotide reduced → Acetaldehyde + FMN + H+ + H2O + Sulfite in the cytosol. FMN dependent monooxygenase  ethanesulfonate, encoded by WP_013541902.1.
- Methanesulfonate + O2 + Flavin mononucleotide reduced → Formaldehyde + FMN + H+ + H2O + Sulfite in the cytosol. FmnRD dependent monooxygenase  methanesulfonate, encoded by WP_013541902.1.
- O2 + Butanesulfonate + Flavin mononucleotide reduced → Butanal + FMN + H+ + H2O + Sulfite in the cytosol. FMN dependent monooxygenase  butanesulfonate, encoded by WP_013541902.1.
- O2 + Flavin mononucleotide reduced + Hexanesulfonate → FMN + H+ + H2O + Sulfite + Hexanal in the cytosol. FMN dependent monooxygenase  hexanesulfonate, encoded by WP_013541902.1.
- O2 + Taurine + Flavin mononucleotide reduced → FMN + H+ + H2O + Sulfite + Aminoacetaldehyde in the cytosol. FMN dependent monooxygenase  taurine, encoded by WP_013541902.1.
- O2 + Flavin mononucleotide reduced + Sulfoacetate → FMN + Glyoxylate + H+ + H2O + Sulfite in the cytosol. FMN dependent monooxygenase  sulfoacetate, encoded by WP_013541902.1.
- O2 + Flavin mononucleotide reduced + Isethionate → FMN + Glycolaldehyde + H+ + H2O + Sulfite in the cytosol. FMN dependent monooxygenase  isethionate, encoded by WP_013541902.1.

Subsystem: Phosphate and sulfur